Pathway: Carbapenem biosynthesis - Limnohabitans sp. TEGF004
KEGG pathway limt00332
Organism: Limnohabitans sp. TEGF004 (Prokaryotes > Bacteria > Betaproteobacteria > Limnohabitans)
Derived from the reference map by orthology, which does not show that the pathway is active here.
Only part of this genome's gene assignments is listed here.
Class: Metabolism > Biosynthesis of other secondary metabolites

Reactions
- L-Glutamate => L-Glutamyl 5-phosphate. ATP + L-Glutamate <=> ADP + L-Glutamyl 5-phosphate (R00239, EC 2.7.2.11). Catalysed by glutamate 5-kinase: proB (LTEGF4_21940).
- L-Glutamyl 5-phosphate => L-Glutamate 5-semialdehyde. L-Glutamate 5-semialdehyde + Orthophosphate + NADP+ <=> L-Glutamyl 5-phosphate + NADPH + H+ (R03313, EC 1.2.1.41). Catalysed by glutamate-5-semialdehyde dehydrogenase: proA (LTEGF4_23990).
